Pathway: Valine, leucine and isoleucine degradation - Sphingomonas sp. MS122
KEGG pathway spms00280
Organism: Sphingomonas sp. MS122 (Prokaryotes > Bacteria > Alphaproteobacteria > Sphingomonas)
Derived from the reference map by orthology, which does not show that the pathway is active here.
Only part of this genome's gene assignments is listed here.
Class: Metabolism > Amino acid metabolism

## Reactions
- Enzyme N6-(dihydrolipoyl)lysine => Enzyme N6-(lipoyl)lysine. Enzyme N6-(dihydrolipoyl)lysine + NAD+ <=> Enzyme N6-(lipoyl)lysine + NADH + H+ (R07618, EC 1.8.1.4). Catalysed by dihydrolipoyl dehydrogenase: lpdA (ACO227_01270), lpdA (ACO227_12415).
- (R)-Methylmalonyl-CoA <=> Succinyl-CoA (R00833, EC 5.4.99.2). Catalysed by methylmalonyl-CoA mutase: scpA (ACO227_13315).
- 2-Methylacetoacetyl-CoA => Propanoyl-CoA + Acetyl-CoA. Propanoyl-CoA + Acetyl-CoA <=> CoA + 2-Methylacetoacetyl-CoA (R00927, EC 2.3.1.16). Catalysed by acetyl-CoA acyltransferase: ACO227_06370.
- Acetyl-CoA <=> Acetoacetyl-CoA. 2 Acetyl-CoA <=> CoA + Acetoacetyl-CoA (R00238, EC 2.3.1.16). Catalysed by acetyl-CoA acyltransferase: ACO227_06370.
